Threonine and Lysine Metabolism in an organism or community that the file does not name
Subsystem of ModelinRefCondition_g1p (SystemsBioinformatics/cbmpy), a genome-scale metabolic model of an organism or community that the file does not name. It holds 10 reactions.
The model file names no subsystems; reactions are grouped by the subsystem or pathway that their identifiers have in BiGG, VMH, KEGG or MetaCyc, so a group may be only a fragment of its pathway.

- ATP + L-Homoserine => ADP + H+ + O-Phospho-L-homoserine in the cytosol. homoserine kinase (EC 2.7.1.39), no gene assigned.
- H2O + O-Phospho-L-homoserine => Phosphate + L-Threonine in the cytosol. threonine synthase (EC 4.2.3.1), no gene assigned.
- H2O + N-Succinyl-LL-2,6-diaminoheptanedioate => LL-2,6-Diaminoheptanedioate + Succinate in the cytosol. succinyl-diaminopimelate desuccinylase (EC 3.5.1.18), no gene assigned.
- LL-2,6-Diaminoheptanedioate <=> meso-2,6-Diaminoheptanedioate in the cytosol. diaminopimelate epimerase (EC 5.1.1.7), no gene assigned.
- H+ + meso-2,6-Diaminoheptanedioate => CO2 + L-Lysine in the cytosol. diaminopimelate decarboxylase (EC 4.1.1.20), no gene assigned.
- H+ + L-Lysine => CO2 + 1,5-Diaminopentane in the cytosol. lysine decarboxylase (EC 4.1.1.18), no gene assigned.
- 2-Oxoglutarate + N-Succinyl-LL-2,6-diaminoheptanedioate <=> L-Glutamate + N-Succinyl-2-L-amino-6-oxoheptanedioate in the cytosol. succinyldiaminopimelate transaminase (EC 2.6.1.17), no gene assigned.
- Pyruvate + L-Aspartate 4-semialdehyde => H+ + 2 H2O + 2,3-Dihydrodipicolinate in the cytosol. dihydrodipicolinate synthase, no gene assigned.
- H+ + NADPH + 2,3-Dihydrodipicolinate => NADP+ + 2,3,4,5-Tetrahydrodipicolinate in the cytosol. dihydrodipicolinate reductase (NADPH) (EC 1.3.1.26), no gene assigned.
- H2O + 2,3,4,5-Tetrahydrodipicolinate + Succinyl-CoA => CoA + N-Succinyl-2-L-amino-6-oxoheptanedioate in the cytosol. tetrahydrodipicolinate succinylase (EC 2.3.1.117), no gene assigned.